AGORA2 Klebsiella pneumoniae subsp pneumoniae KpQ3: Phenylalanine metabolism
Organism: Klebsiella pneumoniae subsp pneumoniae KpQ3
29 reactions and 52 genes.
Reactions are grouped by the subsystem they have in other AGORA2 strains.

1. 3-hydroxycinnamate hydroxylase, EC 1.14.13.-
   3-hydroxycinnamic acid + H+ + NADH + O2 -> 2,3-dihydroxicinnamic acid + H2O + NAD+  (cytoplasm)
   Genes: B819_RS13595

2. 2,3-dihydroxycinnamate 1,2-dioxygenase, EC 1.13.11.16
   2,3-dihydroxicinnamic acid + O2 -> H+ + 2-hydroxy-6-ketononatrienedioate  (cytoplasm)
   Genes: B819_RS13590

3. 2-hydroxy-6-ketononotrienedioate hydrolase, EC 3.7.1.14
   H2O + 2-hydroxy-6-ketononatrienedioate -> Fumarate + H+ + 2-Oxopent-4-enoate  (cytoplasm)
   Genes: B819_RS13585 or B819_RS18635

4. 2-oxopent-4-enoate hydratase, EC 4.2.1.80
   H2O + 2-Oxopent-4-enoate -> 4-Hydroxy-2-oxopentanoate  (cytoplasm)
   Genes: B819_RS13580 or WP_002908598.1

5. 4-hydroxy-2-oxopentanoate aldolase, EC 4.1.3.39
   4-Hydroxy-2-oxopentanoate -> Acetaldehyde + Pyruvate  (cytoplasm)
   Genes: WP_004180340.1 or B819_RS13570 or B819_RS13570 or WP_004180340.1

6. 3-(3-hydroxy-phenyl)propionate hydroxylase, EC 1.14.13.-
   3-(3-hydroxy-phenyl)propionate + H+ + NADH + O2 -> 3-(2,3-Dihydroxyphenyl)propanoate + H2O + NAD+  (cytoplasm)
   Genes: B819_RS13595

7. 2,3-dihydroxypheylpropionate 1,2-dioxygenase, EC 1.13.11.16
   3-(2,3-Dihydroxyphenyl)propanoate + O2 -> H+ + 2-Hydroxy-6-oxonona-2,4-diene-1,9-dioate  (cytoplasm)
   Genes: B819_RS13590

8. 2-hydroxy-6-ketonona-2,4-dienedioic acid hydrolase, EC 3.7.1.-
   H2O + 2-Hydroxy-6-oxonona-2,4-diene-1,9-dioate -> H+ + 2-Oxopent-4-enoate + Succinate  (cytoplasm)
   Genes: B819_RS13585 or B819_RS18635

9. L-Arogenate hydro-lyase, EC 4.2.1.51
   L-Arogenate + H+ -> CO2 + H2O + L-phenylalanine  (cytoplasm)
   Genes: 1226115.3.1422_14.peg

10. Phenylalanine Transaminase, EC 2.6.1.1, 2.6.1.42, 2.6.1.5, 2.6.1.57, 2.6.1.58, 2.6.1.9
   2-Oxoglutarate + L-phenylalanine <-> L-glutamate + keto-phenylpyruvate  (cytoplasm)
   Genes: 1226115.3.1398_21.peg or 1226115.3.1911_20.peg or 1226115.3.3009_16.peg or 1226115.3.3013_21.peg or 1226115.3.3517_21.peg or 1226115.3.3898_21.peg or 1226115.3.3899_21.peg or 1226115.3.4106_21.peg or 1226115.3.4125_21.peg or 1226115.3.4987_16.peg

11. L-arogenate aminotransferase
   L-Arogenate + 2-Oxoglutarate <-> L-glutamate + Prephenate  (cytoplasm)
   Genes: WP_004174227.1 or B819_RS20235

12. L-arogenate:2-oxoglutarate aminotransferase, EC 2.6.1.57
   L-Arogenate + Oxaloacetate <-> L-aspartate + Prephenate  (cytoplasm)
   Genes: 1226115.3.1398_21.peg or 1226115.3.1911_20.peg or 1226115.3.3009_16.peg or 1226115.3.3013_21.peg or 1226115.3.3517_21.peg or 1226115.3.3898_21.peg or 1226115.3.3899_21.peg or 1226115.3.4106_21.peg or 1226115.3.4125_21.peg or 1226115.3.4987_16.peg

13. prephenate dehydratase, EC 4.2.1.51
   H+ + Prephenate -> CO2 + H2O + keto-phenylpyruvate  (cytoplasm)
   Genes: 1226115.3.1422_14.peg or 1226115.3.1463_10_13.peg

14. Phenylpyruvate:Oxygen Oxidoreductase (Hydroxylating, Decarboxylating), EC 1.13.11.27
   O2 + keto-phenylpyruvate -> 2-Hydroxyphenylacetate + CO2  (cytoplasm)
   Genes: B819_RS13635 or WP_004189495.1 or B819_RS13635 or WP_004189495.1

15. L-Phenylalanine Carboxy-Lyase, EC 4.1.1.28, 4.1.1.53
   H+ + L-phenylalanine -> CO2 + 2-phenylethanamine  (cytoplasm)
   Genes: WP_004181636.1 or B819_RS23835

16. 3-deoxy-D-arabino-heptulosonate 7-phosphate synthetase, EC 4.1.2.15
   D-Erythrose 4-phosphate + H2O + Phosphoenolpyruvate -> 2-Dehydro-3-deoxy-D-arabino-heptonate 7-phosphate + phosphate  (cytoplasm)
   Genes: unknown gene and (B819_RS17495 or B819_RS06915 or B819_RS13805) and unknown gene

17. 3-dehydroquinate synthase, EC 4.2.3.4
   2-Dehydro-3-deoxy-D-arabino-heptonate 7-phosphate -> 3-Dehydroquinate + phosphate  (cytoplasm)
   Genes: B819_RS21485 or WP_004188341.1

18. 3-dehydroquinate dehydratase, irreversible, EC 4.2.1.10
   3-Dehydroquinate -> 3-Dehydroshikimate + H2O  (cytoplasm)
   Genes: B819_RS03340 or B819_RS21045 or WP_004174104.1

19. shikimate dehydrogenase, EC 1.1.1.25
   3-Dehydroshikimate + H+ + NADPH <-> NADP+ + Shikimate  (cytoplasm)
   Genes: B819_RS21130 or B819_RS13625 or B819_RS04835 or B819_RS03350 or WP_004189497.1 or WP_002919126.1 or WP_020316517.1 or WP_002888460.1

20. shikimate kinase, EC 2.7.1.71
   ATP + Shikimate -> ADP + H+ + Shikimate 5-phosphate  (cytoplasm)
   Genes: 1226115.3.4221_3.peg or 1226115.3.580_1.peg

21. 3-phosphoshikimate 1-carboxyvinyltransferase, EC 2.5.1.19
   Phosphoenolpyruvate + Shikimate 5-phosphate <-> 5-O-(1-Carboxyvinyl)-3-phosphoshikimate + phosphate  (cytoplasm)
   Genes: 1226115.3.3537_6.peg

22. chorismate synthase, EC 4.2.3.5
   5-O-(1-Carboxyvinyl)-3-phosphoshikimate -> chorismate + phosphate  (cytoplasm)
   Genes: 1226115.3.1657_9.peg

23. chorismate mutase, EC 5.4.99.5
   chorismate -> Prephenate  (cytoplasm)
   Genes: 1226115.3.1461_10_23.peg or 1226115.3.1463_10_13.peg

24. Quinate:NAD+ 5-oxidoreductase
   NAD+ + Quinate <-> 3-Dehydroquinate + H+ + NADH  (cytoplasm)
   Genes: WP_004189751.1

25. 3,4-dihydroxy-L-phenylalanine:oxygen oxidoreductase (deaminating)
   2 L-dopa <-> 2 3-(4-hydroxyphenyl)pyruvate + 2 Ammonium  (cytoplasm)
   Genes: WP_023278998.1

26. Melilotate 3-monooxygenase, EC 1.14.13.4
   H+ + Melilotate + NADH + O2 -> 3-(2,3-Dihydroxyphenyl)propanoate + H2O + NAD+  (cytoplasm)
   Genes: B819_RS13595

27. Quinate:pyrroloquinoline-quinone 5-oxidoreductase, EC 1.1.99.25
   Pyrroloquinoline-quinone + Quinate -> 3-Dehydroquinate + Reduced pyrroloquinoline-quinone  (cytoplasm)
   Genes: B819_RS12755

28. Phenylacetaldehyde:NAD+ Oxidoreductase Phenylalanine Metabolism Styrene Degradation, EC 1.2.1.5
   H2O + NAD+ + phenylacetaldehyde -> 2 H+ + NADH + phenylacetate  (cytoplasm)
   Genes: B819_RS10310

29. Phenylacetate Coenzyme A Ligase, EC 6.2.1.30
   ATP + CoA + phenylacetate -> AMP + phenylacetyl-CoA(4-) + Diphosphate  (cytoplasm)
   Genes: B819_RS10430

Genes: B819_RS13595, 1226115.3.1422_14.peg, 1226115.3.1461_10_23.peg, 1226115.3.1463_10_13.peg, 1226115.3.1657_9.peg, B819_RS17495, B819_RS06915, B819_RS13805, B819_RS13590, WP_023278998.1, B819_RS21485, WP_004188341.1, B819_RS03340, B819_RS21045, WP_004174104.1, B819_RS13585, B819_RS18635, WP_004180340.1, B819_RS13570, WP_004174227.1, B819_RS20235, 1226115.3.1398_21.peg, 1226115.3.1911_20.peg, 1226115.3.3009_16.peg, 1226115.3.3013_21.peg, 1226115.3.3517_21.peg, 1226115.3.3898_21.peg, 1226115.3.3899_21.peg, 1226115.3.4106_21.peg, 1226115.3.4125_21.peg, 1226115.3.4987_16.peg, B819_RS13580, WP_002908598.1, B819_RS10430, WP_004181636.1, B819_RS23835, B819_RS13635, WP_004189495.1, 1226115.3.3537_6.peg, WP_004189751.1, B819_RS12755, B819_RS21130, B819_RS13625, B819_RS04835, B819_RS03350, WP_004189497.1, WP_002919126.1, WP_020316517.1, WP_002888460.1, 1226115.3.4221_3.peg, 1226115.3.580_1.peg, B819_RS10310